Reactions with no subsystem in an organism or community that the file does not name (part 2 of 9)
Subsystem of Ectocarpus_Saccharina_orthofinder (natJimenez/eukaryo_methods), a genome-scale metabolic model of an organism or community that the file does not name. It holds 1256 reactions and 2780 genes.

168. short-chain acyl-CoA dehydrogenase (RXN-13449)
   a short-chain 2,3,4-saturated fatty acyl CoA + an oxidized electron-transfer flavoprotein + H+ → a short-chain trans-2,3-dehydroacyl-CoA + a reduced electron-transfer flavoprotein  (cytosol)
   Genes: CBN78251.1

169. RXN-17775
   an oxidized electron-transfer flavoprotein + H+ + oleoyl-CoA → a reduced electron-transfer flavoprotein + (2E,9Z)-octadecenoyl-CoA  (cytosol)
   Genes: (CBJ30914.1) or (CBN75824.1) or (CBJ32167.1)

170. enoyl-CoA hydratase (RXN-17776)
   H2O + (2E,9Z)-octadecenoyl-CoA → (S)-3-hydroxy-(9Z)-octadecenoyl-CoA  (cytosol)
   Genes: (CBJ30498.1) or (CBJ32128.1) or (CBJ27233.1) or (CBN74616.1) or (CBJ25979.1)

171. 3-hydroxyacyl-CoA dehydrogenase (RXN-17777)
   NAD+ + (S)-3-hydroxy-(9Z)-octadecenoyl-CoA → H+ + NADH + 3-oxo-(9Z)-octadecenoyl-CoA  (cytosol)
   Genes: (CBJ30498.1) or (CBN77359.1) or (CBJ34040.1) or (CBJ26972.1) or (CBN77038.1) or (CBJ27233.1) or (CBJ48294.1)

172. 3-ketoacyl-CoA thiolase (RXN-17778)
   3-oxo-(9Z)-octadecenoyl-CoA + CoA → acetyl-CoA + (7Z)-hexadecenoyl-CoA  (cytosol)
   Genes: (CBJ28102.1) or (CBJ49265.1) or (CBJ26972.1) or (CBN74299.1)

173. Acetyl-CoA:CoA antiporter, glyoxysomal (ACCOAtx)
   acetyl-CoA [cytosol] + CoA [compartment x] ⇌ acetyl-CoA [compartment x] + CoA [cytosol]
   Genes: CBJ32566.1

174. Octanoyl-CoA:acetyl-CoA C-acyltransferase (ACACT4)
   CoA + 3-oxodecanoyl-CoA ⇌ octanoyl-CoA + acetyl-CoA  (compartment x)
   Genes: CBJ49265.1

175. Lauroyl-CoA:acetyl-CoA C-acyltransferase (ACACT6)
   CoA + 3-oxo-myristoyl-CoA ⇌ lauroyl-CoA + acetyl-CoA  (compartment x)
   Genes: CBJ49265.1

176. myristoyl-CoA:acetylCoA C-myristoyltransferase (ACACT7)
   3-oxo-palmitoyl-CoA + CoA ⇌ myristoyl-CoA + acetyl-CoA  (compartment x)
   Genes: CBJ49265.1

177. Tetradecanoyl-CoA:(acceptor) 2,3-oxidoreductase (ACOA140OR), EC 1.3.3.6, 1.3.8.7, 1.3.8.8
   FAD + myristoyl-CoA → 2E)-tetradec-2-enoyl-CoA + FADH2  (compartment x)
   Genes: CBJ32605.1

178. Lauroyl-CoA:(acceptor) 2,3-oxidoreductase (ACOA120OR), EC 1.3.3.6, 1.3.8.7, 1.3.8.8
   lauroyl-CoA + FAD → FADH2 + (2E)-dodec-2-enoyl-CoA  (compartment x)
   Genes: CBJ32605.1

179. Octanoyl-CoA:oxygen 2-oxidoreductase (ACOA80OR), EC 1.3.3.6, 1.3.8.7, 1.3.8.8
   FAD + octanoyl-CoA → (2E)-oct-2-enoyl-CoA + FADH2  (compartment x)
   Genes: CBJ32605.1

180. carnitine O-acetyltransferase (CARNITINE-O-ACETYLTRANSFERASE-RXN)
   L-carnitine + acetyl-CoA ⇌ O-acetyl-L-carnitine + CoA  (cytosol)
   Genes: CBN79817.1

181. acetyl-CoA:enzyme N6-(dihydrolipoyl)lysine S-acetyltransferase (DIHYDLIPACETRANS-RXN)
   acetyl-CoA + dihydrolipoamide → CoA + S-acetyldihydrolipoamide  (cytosol)
   Genes: (CBN73950.1) or (CBJ32279.1) or (CBJ29861.1) or (CBJ48962.1) or (CBN79680.2) or (CBJ30837.1)

182. fatty acid synthase (FATTY-ACID-SYNTHASE-RXN)
   acetyl-CoA + malonyl-CoA + NADPH + H+ → a long-chain fatty acid + CoA + CO2 + NADP+  (cytosol)
   Genes: (CBJ32396.1) or (CBN77155.1) or (CBN76919.1) or (CBJ26764.1) or (CBJ30679.1) or (CBN78054.1) or (CBJ26568.1) or (CBJ30182.1) or (CBN74809.1) or (CBN77121.1) or (CBN73964.1) or (CBJ48414.1) or (CBN74023.1) or (CBN77814.1)

183. histone acetyltransferase (HISTONE-ACETYLTRANSFERASE-RXN)
   a [histone]-L-lysine + acetyl-CoA → H+ + a [histone]-N6-acetyl-L-lysine + CoA  (cytosol)
   Genes: (CBN77620.1) or (CBJ48377.1) or (CBN74618.1) or (CBN80125.1) or (CBJ26178.1) or (CBN80494.1) or (CBJ26241.1) or (CBJ29268.1) or (CBN77467.1) or (CBJ32633.1) or (CBN79544.1) or (CBJ28382.1) or (CBN75985.1) or (CBJ31262.1) or (CBN75371.1) or (CBN77394.1) or (CBJ28134.1) or (CBJ49249.1) or (CBJ29065.1)

184. histone deacetylase (3.5.1.98-RXN)
   H2O + a [histone]-N6-acetyl-L-lysine → a [histone]-L-lysine + acetate  (cytosol)
   Genes: (CBN74848.1) or (CBJ26649.1) or (CBJ27575.1) or (CBN79039.1) or (CBN74846.1) or (CBN77725.1) or (CBN75810.1) or (CBJ28139.1) or (CBN74064.1) or (CBN78960.1 and CBN78959.1)

185. pyruvate:flavodoxin oxidoreductase (PYFLAVOXRE-RXN)
   pyruvate + an oxidized flavodoxin + H+ + CoA ⇌ a reduced flavodoxin + acetyl-CoA + CO2  (cytosol)
   Genes: (CBN78566.1) or (CBN80033.1) or (CBJ28110.1)

186. decanoyl-CoA C-acyltransferase (RXN-14274)
   decanoyl-CoA + acetyl-CoA ⇌ CoA + 3-oxododecanoyl-CoA  (cytosol)
   Genes: (CBJ28102.1) or (CBJ49265.1) or (CBJ26972.1) or (CBN74299.1)

187. hexanoyl-CoA C-acyltransferase (RXN-14277)
   hexanoyl-CoA + acetyl-CoA ⇌ 3-oxooctanoyl-CoA + CoA  (cytosol)
   Genes: (CBJ28102.1) or (CBJ49265.1) or (CBJ26972.1) or (CBN74299.1)

188. Acetyl-CoA:N-acetylneuraminate 9-O-acetyltransferase (RXN-7864)
   N-acetylneuraminate + acetyl-CoA ⇌ N-acetyl-9-O-acetylneuraminate + CoA  (cytosol)
   Genes: CBN78469.1

189. Adrenodoxin reductase (FLAVONADPREDUCT-RXN)
   a reduced flavodoxin + NADP+ ⇌ NADPH + an oxidized flavodoxin + H+  (cytosol)
   Genes: CBJ31206.1

190. RXN-17779
   H+ + (7Z)-hexadecenoyl-CoA + an oxidized electron-transfer flavoprotein → (2E,7Z)-hexadecenoyl-CoA + a reduced electron-transfer flavoprotein  (cytosol)
   Genes: (CBJ30914.1) or (CBN75824.1) or (CBJ32167.1)

191. enoyl-CoA hydratase (RXN-17780)
   H2O + (2E,7Z)-hexadecenoyl-CoA → (S)-3-hydroxy-(7Z)-hexadecenoyl-CoA  (cytosol)
   Genes: (CBJ30498.1) or (CBJ32128.1) or (CBJ27233.1) or (CBN74616.1) or (CBJ25979.1)

192. 3-hydroxyacyl-CoA dehydrogenase (RXN-17781)
   (S)-3-hydroxy-(7Z)-hexadecenoyl-CoA + NAD+ → 3-oxo-(7Z)-hexadecenoyl-CoA + NADH + H+  (cytosol)
   Genes: (CBJ30498.1) or (CBN77359.1) or (CBJ34040.1) or (CBJ26972.1) or (CBN77038.1) or (CBJ27233.1) or (CBJ48294.1)

193. 3-ketoacyl-CoA thiolase (RXN-17782)
   3-oxo-(7Z)-hexadecenoyl-CoA + CoA → (5Z)-tetradecenoyl-CoA + acetyl-CoA  (cytosol)
   Genes: (CBJ28102.1) or (CBJ49265.1) or (CBJ26972.1) or (CBN74299.1)

194. RXN-17783
   an oxidized electron-transfer flavoprotein + H+ + (5Z)-tetradecenoyl-CoA → (2E,5Z)-tetradecenoyl-CoA + a reduced electron-transfer flavoprotein  (cytosol)
   Genes: (CBJ30914.1) or (CBN75824.1) or (CBJ32167.1)

195. RXN-17784
   an oxidized electron-transfer flavoprotein + cis-vaccenoyl-CoA + H+ → (2E,11Z)-octadecenoyl-CoA + a reduced electron-transfer flavoprotein  (cytosol)
   Genes: (CBJ32167.1) or (CBN75824.1) or (CBJ30914.1)

196. enoyl-CoA hydratase (RXN-17785)
   (2E,11Z)-octadecenoyl-CoA + H2O → (S)-3-hydroxy-(11Z)-octadecenoyl-CoA  (cytosol)
   Genes: (CBJ30498.1) or (CBJ32128.1) or (CBJ27233.1) or (CBN74616.1) or (CBJ25979.1)

197. 3-hydroxyacyl-CoA dehydrogenase (RXN-17786)
   (S)-3-hydroxy-(11Z)-octadecenoyl-CoA + NAD+ → 3-oxo-(11Z)-octadecenoyl-CoA + NADH + H+  (cytosol)
   Genes: (CBJ30498.1) or (CBN77359.1) or (CBJ34040.1) or (CBJ26972.1) or (CBN77038.1) or (CBJ27233.1) or (CBJ48294.1)

198. 3-ketoacyl-CoA thiolase (RXN-17787)
   CoA + 3-oxo-(11Z)-octadecenoyl-CoA → acetyl-CoA + palmitoleoyl-CoA  (cytosol)
   Genes: (CBJ28102.1) or (CBJ49265.1) or (CBJ26972.1) or (CBN74299.1)

199. 1-acylglycerol-3-phosphate O-acyltransferase (RXN-17008)
   palmitoleoyl-CoA + 1-palmitoylglycerol 3-phosphate → 1-palmitoyl-2-palmitoleoyl phosphatidate + CoA  (cytosol)
   Genes: (CBN75121.1) or (CBN75188.1) or (CBN78066.1) or (CBJ29775.1) or (CBN79068.1) or (CBJ26621.1) or (CBJ33474.1) or (CBJ26656.1) or (CBJ27128.1) or (CBN75175.1)

200. 1-acylglycerol-3-phosphate O-acyltransferase (RXN-17009)
   1-cis-vaccenoylglycerol-3-phosphate + palmitoleoyl-CoA → 1-cis-vaccenoyl-2-palmitoleoyl phosphatidate + CoA  (cytosol)
   Genes: (CBN75121.1) or (CBN75188.1) or (CBN78066.1) or (CBJ29775.1) or (CBN79068.1) or (CBJ26621.1) or (CBJ33474.1) or (CBJ26656.1) or (CBJ27128.1) or (CBN75175.1)

201. 1-acylglycerol-3-phosphate O-acyltransferase (RXN-17019)
   1-myristoylglycerol 3-phosphate + palmitoleoyl-CoA → 1-myristoyl-2-palmitoleoyl phosphatidate + CoA  (cytosol)
   Genes: (CBN75121.1) or (CBN75188.1) or (CBN78066.1) or (CBJ29775.1) or (CBN79068.1) or (CBJ26621.1) or (CBJ33474.1) or (CBJ26656.1) or (CBJ27128.1) or (CBN75175.1)

202. RXN-17788
   an oxidized electron-transfer flavoprotein + palmitoleoyl-CoA + H+ → (2E,9Z)-hexadecenoyl-CoA + a reduced electron-transfer flavoprotein  (cytosol)
   Genes: (CBJ30914.1) or (CBN75824.1) or (CBJ32167.1)

203. enoyl-CoA hydratase (RXN-17789)
   (2E,9Z)-hexadecenoyl-CoA + H2O → (S)-3-hydroxy-(9Z)-hexadecenoyl-CoA  (cytosol)
   Genes: (CBJ30498.1) or (CBJ32128.1) or (CBJ27233.1) or (CBN74616.1) or (CBJ25979.1)

204. 3-hydroxyacyl-CoA dehydrogenase (RXN-17790)
   NAD+ + (S)-3-hydroxy-(9Z)-hexadecenoyl-CoA → 3-oxo-(9Z)-hexadecenoyl-CoA + NADH + H+  (cytosol)
   Genes: (CBJ30498.1) or (CBN77359.1) or (CBJ34040.1) or (CBJ26972.1) or (CBN77038.1) or (CBJ27233.1) or (CBJ48294.1)

205. acetyl-CoA C-acyltransferase (RXN-17791)
   CoA + 3-oxo-(9Z)-hexadecenoyl-CoA → acetyl-CoA + (7Z)-tetradecenoyl-CoA  (cytosol)
   Genes: (CBJ28102.1) or (CBJ49265.1) or (CBJ26972.1) or (CBN74299.1)

206. RXN-17792
   (7Z)-tetradecenoyl-CoA + an oxidized electron-transfer flavoprotein + H+ → a reduced electron-transfer flavoprotein + (2E,7Z)-tetradecenoyl-CoA  (cytosol)
   Genes: (CBJ32167.1) or (CBN75824.1) or (CBJ30914.1)

207. enoyl-CoA hydratase (RXN-17793)
   H2O + (2E,7Z)-tetradecenoyl-CoA → (S)-3-hydroxy-(7Z)-tetradecenoyl-CoA  (cytosol)
   Genes: (CBJ30498.1) or (CBN77359.1) or (CBJ34040.1) or (CBJ26972.1) or (CBN77038.1) or (CBJ27233.1) or (CBJ48294.1)

208. 3-hydroxyacyl-CoA dehydrogenase (RXN-17794)
   (S)-3-hydroxy-(7Z)-tetradecenoyl-CoA + NAD+ → 3-oxo-(7Z)-tetradecenoyl-CoA + NADH + H+  (cytosol)
   Genes: (CBJ30498.1) or (CBN77359.1) or (CBJ34040.1) or (CBJ26972.1) or (CBN77038.1) or (CBJ27233.1) or (CBJ48294.1)

209. acetyl-CoA C-acyltransferase (RXN-17795)
   3-oxo-(7Z)-tetradecenoyl-CoA + CoA → acetyl-CoA + (5Z)-dodecenoyl-CoA  (cytosol)
   Genes: (CBJ28102.1) or (CBJ49265.1) or (CBJ26972.1) or (CBN74299.1)

210. RXN-17796
   (5Z)-dodecenoyl-CoA + an oxidized electron-transfer flavoprotein + H+ → (2E,5Z)-dodecenoyl-CoA + a reduced electron-transfer flavoprotein  (cytosol)
   Genes: (CBJ30914.1) or (CBN75824.1) or (CBJ32167.1)

211. 3-hydroxyacyl-CoA dehydrogenase (RXN-17797)
   (2E,5Z)-dodecenoyl-CoA + H2O → (S)-3-hydroxy-(5Z)-dodecenoyl-CoA  (cytosol)
   Genes: (CBJ30498.1) or (CBN77359.1) or (CBJ34040.1) or (CBJ26972.1) or (CBN77038.1) or (CBJ27233.1) or (CBJ48294.1)

212. 3-hydroxyacyl-CoA dehydrogenase (RXN-17798)
   (S)-3-hydroxy-(5Z)-dodecenoyl-CoA + NAD+ → 3-oxo-(5Z)-dodecenoyl-CoA + NADH + H+  (cytosol)
   Genes: (CBJ30498.1) or (CBN77359.1) or (CBJ34040.1) or (CBJ26972.1) or (CBN77038.1) or (CBJ27233.1) or (CBJ48294.1)

213. 3-ketoacyl-CoA thiolase (RXN-17799)
   3-oxo-(5Z)-dodecenoyl-CoA + CoA → (3Z)-dec-3-enoyl-CoA + acetyl-CoA  (cytosol)
   Genes: (CBJ28102.1) or (CBJ49265.1) or (CBJ26972.1) or (CBN74299.1)

214. RNA (cytosine38-C5)-methyltransferase (RXN-11855)
   S-adenosyl-L-methionine + a cytosine38 in tRNA → H+ + a 5-methylcytosine38 in tRNA + S-adenosyl-L-homocysteine  (cytosol)
   Genes: CBJ25639.1

215. tRNA (cytidine-2'-O)-ribose methyltransferase (RXN-11860)
   S-adenosyl-L-methionine + a cytidine34 in tRNA → a 2'-O-methylcytidine34 in tRNA + H+ + S-adenosyl-L-homocysteine  (cytosol)
   Genes: CBN74733.1

216. tRNA (5-carboxymethylaminomethyluridine)-ribose methyltransferase (RXN-11865)
   S-adenosyl-L-methionine + a 5-carboxymethylaminomethyluridine34 in tRNALeu → a 5-carboxymethylaminomethyl-2'-O-methyluridine34 in tRNALeu + S-adenosyl-L-homocysteine + H+  (cytosol)
   Genes: CBN74733.1

217. tRNA Cm32 methyltransferase (RXN-11866)
   a cytidine 32 in tRNA + S-adenosyl-L-methionine → H+ + a 2'-O-methylcytidine32 in tRNA + S-adenosyl-L-homocysteine  (cytosol)
   Genes: CBJ32381.1

218. 2-polyprenyl-6-hydroxyphenyl methylase (RXN-12160)
   S-adenosyl-L-methionine + a 3-(all-trans-polyrenyl)benzene-1,2-diol → S-adenosyl-L-homocysteine + a 2-methoxy-6-(all-trans-polyprenyl)phenol + H+  (cytosol)
   Genes: (CBN74712.1) or (CBJ30108.1)

219. tRNA (guanine26-N2)-dimethyltransferase (RXN-12377)
   2 S-adenosyl-L-methionine + a guanine26 in tRNA → 2 S-adenosyl-L-homocysteine + an N2dimethylguanine26 in tRNA + 2 H+  (cytosol)
   Genes: (CBN78672.1) or (CBN74289.1)

220. tRNA (guanine26-N2-methyltransferase (RXN-12378)
   a guanine26/guanine27 in tRNA + S-adenosyl-L-methionine → an N2-methylguanine26/guanine27 in tRNA + S-adenosyl-L-homocysteine + H+  (cytosol)
   Genes: (CBN78672.1) or (CBN74289.1)

221. tRNA (N2-methylguanine26-N2-methyltransferase (RXN-12379)
   S-adenosyl-L-methionine + an N2-methylguanine26/guanine27 in tRNA → an N2 dimethylguanine26/guanine27 in tRNA + S-adenosyl-L-homocysteine + H+  (cytosol)
   Genes: (CBN78672.1) or (CBN74289.1)

222. tRNA (guanine27-N2-methyltransferase (RXN-12380)
   S-adenosyl-L-methionine + an N2 dimethylguanine26/guanine27 in tRNA → an N2-dimethylguanine26/N2-methylguanine27 + H+ + S-adenosyl-L-homocysteine  (cytosol)
   Genes: (CBN78672.1) or (CBN74289.1)

223. tRNA (N2-methylguanine27-N2-methyltransferase (RXN-12381)
   S-adenosyl-L-methionine + an N2-dimethylguanine26/N2-methylguanine27 → an N2-dimethylguanine26/N2-dimethylguanine27 + S-adenosyl-L-homocysteine + H+  (cytosol)
   Genes: (CBN78672.1) or (CBN74289.1)

224. tRNA (guanine26-N2/guanine27-N2)-dimethyltransferase (RXN-12382)
   4 S-adenosyl-L-methionine + a guanine26/guanine27 in tRNA → an N2-dimethylguanine26/N2-dimethylguanine27 + 4 S-adenosyl-L-homocysteine + 4 H+  (cytosol)
   Genes: (CBN78672.1) or (CBN74289.1)

225. tRNA m1G37 methyltransferase (RXN-12458)
   S-adenosyl-L-methionine + a guanine37 in tRNA → S-adenosyl-L-homocysteine + H+ + an N1-methylguanine37 in tRNA  (cytosol)
   Genes: CBJ26543.1

226. tRNA (guanine9-N1)-methyltransferase (RXN-12459)
   a guanine9 in tRNA + S-adenosyl-L-methionine → H+ + an N1-methylguanine9 in tRNA + S-adenosyl-L-homocysteine  (cytosol)
   Genes: (CBN79675.1) or (CBJ27782.1)

227. tRNA (adenine57-N1/adenine58-N1)-methyltransferase (RXN-12469)
   an adenine57/adenine58 in tRNA + 2 S-adenosyl-L-methionine → N1-methyladenine57/N1-methyladenine58 in tRNA + 2 S-adenosyl-L-homocysteine + 2 H+  (cytosol)
   Genes: CBJ27631.1

228. protein N-terminal methyltransferase (RXN-12889)
   S-adenosyl-L-methionine + an N-terminal-(A/S)PK-[protein] → S-adenosyl-L-homocysteine + an N terminal N-methyl-(A/S)PK-[protein] + H+  (cytosol)
   Genes: CBJ26058.1

229. protein N-terminal methyltransferase (RXN-12890)
   S-adenosyl-L-methionine + an N terminal N-methyl-(A/S)PK-[protein] → S-adenosyl-L-homocysteine + an N terminal N,N-dimethyl-(A/S)PK-[protein] + H+  (cytosol)
   Genes: CBJ26058.1

230. RXN-13224
   an N terminal N,N-dimethyl-(A/S)PK-[protein] + S-adenosyl-L-methionine → an N terminal N,N,N-trimethyl-(A/S)PK-[protein] + H+ + S-adenosyl-L-homocysteine  (cytosol)
   Genes: CBJ26058.1

231. protein N-terminal methyltransferase (RXN-13225)
   3 S-adenosyl-L-methionine + an N-terminal-(A/S)PK-[protein] → 3 S-adenosyl-L-homocysteine + an N terminal N,N,N-trimethyl-(A/S)PK-[protein] + 3 H+  (cytosol)
   Genes: CBJ26058.1

232. protein N-terminal methyltransferase (RXN-13226)
   2 S-adenosyl-L-methionine + an N-terminal-PPK-[protein] → 2 S-adenosyl-L-homocysteine + an N terminal N,N-dimethyl-PPK-[protein] + 2 H+  (cytosol)
   Genes: CBJ26058.1

233. RXN-13227
   S-adenosyl-L-methionine + an N-terminal-PPK-[protein] → S-adenosyl-L-homocysteine + an N terminal N-methyl-PPK-[protein] + H+  (cytosol)
   Genes: CBJ26058.1

234. RXN-13228
   S-adenosyl-L-methionine + an N terminal N-methyl-PPK-[protein] → S-adenosyl-L-homocysteine + an N terminal N,N-dimethyl-PPK-[protein] + H+  (cytosol)
   Genes: CBJ26058.1

235. prenylcysteine methylesterase (RXN-8409)
   a [protein] C-terminal S-farnesyl-L-cysteine methyl ester + H2O → H+ + a [protein] C-terminal S-farnesyl-L-cysteine + methanol  (cytosol)
   Genes: CBJ32583.1

236. Hydorogen-peroxide:hydrogen-peroxide oxidoreductase (RXN-14189)
   methanol + hydrogen peroxide → 2 H2O + formaldehyde  (cytosol)
   Genes: CBJ26817.1

237. L-Proline,2-oxoglutarate:oxygen oxidoreductase (4-hydroxylating) (RXN490-3641)
   2-oxoglutarate + oxygen + L-proline → CO2 + trans-4-hydroxy-L-proline + succinate  (cytosol)
   Genes: (CBN73834.1) or (CBJ26787.1) or (CBN75895.1)

238. L-Aspartate:2-oxoglutarate aminotransferase (PREPHENATE-ASP-TRANSAMINE-RXN)
   L-arogenate + oxaloacetate ⇌ prephenate + L-aspartate  (cytosol)
   Genes: CBN75546.1

239. QUINOLINATE-SYNTHE-MULTI-RXN
   oxygen + L-aspartate + glycerone phosphate → H+ + quinolinate + phosphate + hydrogen peroxide + 2 H2O  (cytosol)
   Genes: CBJ28535.1

240. Prephenate dehydratase (PPDH)
   H+ + prephenate → keto-phenylpyruvate + H2O + CO2  (cytosol)
   Genes: CBN76762.1

241. glutamine-phenylpyruvate transaminase (2.6.1.64-RXN)
   keto-phenylpyruvate + L-glutamine ⇌ L-phenylalanine + 2-oxoglutaramate  (cytosol)
   Genes: CBN74154.1

242. L-amino-acid oxidase (RXN-17130)
   L-phenylalanine + H2O + oxygen → H+ + hydrogen peroxide + keto-phenylpyruvate + ammonia  (cytosol)
   Genes: CBN74825.1

243. prephenate dehydrogenase (NADP+) (PREPHENATE-DEHYDROGENASE-NADP+-RXN)
   NADP+ + prephenate → 4-hydroxyphenylpyruvate + CO2 + NADPH  (cytosol)
   Genes: CBN76762.1

244. p-hydroxyphenylpyruvate dioxygenase (HPPD)
   4-hydroxyphenylpyruvate + oxygen → homogentisate + CO2  (cytosol)
   Genes: CBJ28697.1

245. RXN-16052
   2 a reduced ferredoxin [iron-sulfur] cluster + (7Z,10Z)-hexadecadienoate-sn2-monogalactosyldiacylglycerol + oxygen + 2 H+ → 2 H2O + 2 an oxidized ferredoxin [iron-sulfur] cluster + (7Z,10Z,13Z)-sn2-monogalactosyldiacylglycerol  (cytosol)
   Genes: (CBJ27526.1) or (CBJ31067.1)

246. RXN-16993
   a 1-γ-linolenoyl 2-acyl-[glycerolipid] + oxygen + 2 a reduced ferredoxin [iron-sulfur] cluster + 2 H+ ⇌ a 1-stearidonoyl 2-acyl-[glycerolipid] + 2 an oxidized ferredoxin [iron-sulfur] cluster + 2 H2O  (cytosol)
   Genes: (CBJ27526.1) or (CBJ31067.1)

247. RXN-16994
   a 1-linoleoyl 2-acyl-[glycerolipid] + oxygen + 2 a reduced ferredoxin [iron-sulfur] cluster + 2 H+ ⇌ a 1-α-linolenoyl 2-acyl-[glycerolipid] + 2 H2O + 2 an oxidized ferredoxin [iron-sulfur] cluster  (cytosol)
   Genes: (CBJ27526.1) or (CBJ31067.1)

248. ferredoxin-NADP+ reductase (RXN-17897)
   2 a reduced ferredoxin [iron-sulfur] cluster + NADP+ + H+ ⇌ 2 an oxidized ferredoxin [iron-sulfur] cluster + NADPH  (cytosol)
   Genes: (CBN78345.1) or (CBJ31206.1)

249. palitoyloyl-[glycerolipid] 3E-desaturase (RXN-16053)
   a [glycerolipid]-palmitate + oxygen + 2 a reduced ferredoxin [iron-sulfur] cluster + 2 H+ → a [glycerolipid]-(3E)-hexadec-3-enoate + 2 H2O + 2 an oxidized ferredoxin [iron-sulfur] cluster  (cytosol)
   Genes: CBJ27287.1

250. pheophorbide-a,NADPH:oxygen oxidoreductase (biladiene-forming) (RXN-7740)
   pheophorbide a + 2 a reduced ferredoxin [iron-sulfur] cluster + 2 H+ + oxygen → 2 an oxidized ferredoxin [iron-sulfur] cluster + red chlorophyll catabolite  (cytosol)
   Genes: (CBN79000.1 and CBN78998.1 and CBN78999.1) or (CBJ31116.1)

251. CrtZ (RXN1F-152)
   β-carotene + 4 a reduced ferredoxin [iron-sulfur] cluster + 4 H+ + 2 oxygen → zeaxanthin + 4 an oxidized ferredoxin [iron-sulfur] cluster + 2 H2O  (cytosol)
   Genes: CBJ27249.1 and CBJ27248.1

252. violaxanthin de-epoxidase (RXN-13185)
   2 H+ + violaxanthin + 2 L-ascorbate ⇌ zeaxanthin + 2 L-dehydro-ascorbate + 2 H2O  (cytosol)
   Genes: (CBJ31191.1) or (CBJ26509.1) or (CBJ31053.1)

253. cholesterol 25-hydroxylase (1.14.99.38-RXN)
   oxygen + a reduced electron acceptor + cholesterol → 25-hydroxycholesterol + an oxidized electron acceptor + H2O  (cytosol)
   Genes: CBJ33839.1

254. 2-MEBUCOA-FAD-RXN
   an oxidized electron acceptor + 2-methylbutanoyl-CoA ⇌ (E)-2-methylcrotonoyl-CoA + a reduced electron acceptor  (cytosol)
   Genes: CBJ32167.1

255. 3-hydroxyisovaleryl-CoA hydratase (RXN-14266)
   3-hydroxyisovaleryl-CoA ⇌ (E)-2-methylcrotonoyl-CoA + H2O  (cytosol)
   Genes: (CBJ30498.1) or (CBJ32128.1) or (CBJ27233.1) or (CBN74616.1) or (CBJ25979.1)

256. all-trans-retinol 13,14-reductase (1.3.99.23-RXN)
   all-trans-retinol + a reduced electron acceptor → all-trans-13,14-dihydroretinol + an oxidized electron acceptor  (cytosol)
   Genes: CBJ26382.1

257. NADH dehydrogenase (NADH-DEHYDROGENASE-RXN)
   NADH + H+ + an oxidized electron acceptor ⇌ NAD+ + a reduced electron acceptor  (cytosol)
   Genes: (CBN74464.1) or (CBN79990.1) or (CBJ48598.1) or (CBJ49232.1) or (CBJ29194.1) or (CBJ31788.1) or (CBN76229.1) or (CBN79609.1) or (CBN78336.1) or (CBJ26553.1) or (CBJ25704.1) or (CBN75611.1) or (CBJ26181.1) or (CBJ32673.1) or (CBJ29333.1) or (CBN75203.1) or (CBJ27523.1) or (CBN78476.1) or (CBN78906.1)

258. NADPH dehydrogenase (NADPH-DEHYDROGENASE-RXN)
   H+ + NADPH + an oxidized electron acceptor ⇌ a reduced electron acceptor + NADP+  (cytosol)
   Genes: CBJ27570.1 and CBJ27572.1

259. nitrate reductase (NITRATREDUCT-RXN)
   an oxidized electron acceptor + nitrite + H2O ⇌ a reduced electron acceptor + nitrate  (cytosol)
   Genes: (CBN74711.1) or (CBN76716.1) or (CBN78746.1) or (CBJ49007.1)

260. 3-oxo-5-alpha-steroid 4-dehydrogenase (RXN-13682)
   a 3-oxo-5-α-steroid + an oxidized electron acceptor ⇌ a 3-oxo-Δ4-steroid + a reduced electron acceptor  (cytosol)
   Genes: CBN77078.1

261. a 3-oxo-Δ4-steroid 5α-reductase (1.3.99.5-RXN)
   a 3-oxo-Δ4-steroid + NADPH + H+ → a 3-oxo-5-α-steroid + NADP+  (cytosol)
   Genes: CBN77078.1

262. RXN-14480
   a sulfurated + S-adenosyl-L-methionine + N6-dimethylallyladenosine37 in tRNA + a reduced electron acceptor → L-methionine + H+ + an oxidized electron acceptor + 2-sulfanyl-N6-dimethylallyladenosine37 in tRNA + an unsulfurated + 5'-deoxyadenosine  (cytosol)
   Genes: CBJ34118.1

263. phytoene desaturase (3,4-didehydrolycopene-forming) (RXN-12413)
   5 an oxidized electron acceptor + 15-cis-phytoene → 5 a reduced electron acceptor + all-trans-3,4-didehydrolycopene  (cytosol)
   Genes: CBJ25802.1

264. RXN-16820
   a uridine34 in tRNA + a reduced electron acceptor + ATP + a [protein]-S-sulfanyl-L-cysteine → a 2-thiouridine34 in tRNA + AMP + diphosphate + H+ + an oxidized electron acceptor + a [protein]-L-cysteine  (cytosol)
   Genes: (CBN78203.1) or (CBN73977.1)

265. RXN-14932
   an oxidized electron acceptor + (R)-2-hydroxyglutarate → 2-oxoglutarate + a reduced electron acceptor  (cytosol)
   Genes: CBN79314.1

266. isopentenyl-adenosine tRNA methylthiolase (RXN0-5063)
   2 S-adenosyl-L-methionine + a reduced electron acceptor + a sulfurated + N6-dimethylallyladenosine37 in tRNA → 2-methylsulfanyl-N6-dimethylallyladenosine37 in tRNA + S-adenosyl-L-homocysteine + an unsulfurated + an oxidized electron acceptor + 2 H+ + 5'-deoxyadenosine + L-methionine  (cytosol)
   Genes: CBJ34118.1

267. S-sulfanyl-[cysteine desulfurase]:[acceptor protein cysteine] sulfurtransferase (RXN-12587)
   an [L-cysteine desulfurase]-S-sulfanyl-L-cysteine + an unsulfurated ⇌ a sulfurated + an [L-cysteine desulfurase]-L-cysteine  (cytosol)
   Genes: (CBJ27325.1) or (CBN79767.1) or (CBN75233.1) or (CBJ26921.1) or (CBJ31740.1) or (CBJ49206.1)

268. RXN-17472
   S-adenosyl-L-methionine + a sulfurated + dethiobiotin + 2 a reduced [2Fe-2S] ferredoxin + H+ → 5'-deoxyadenosine + 2 an oxidized [2Fe-2S] ferredoxin + L-methionine + an unsulfurated + 9-mercaptodethiobiotin  (cytosol)
   Genes: CBN74306.1

269. RXN-17473
   S-adenosyl-L-methionine + 9-mercaptodethiobiotin → biotin + 5'-deoxyadenosine + L-methionine + H+  (cytosol)
   Genes: CBN74306.1

270. biotin-[propionyl-CoA-carboxylase (ATP-hydrolysing)] ligase (6.3.4.10-RXN)
   ATP + apo-[propionyl-CoA:carbon-dioxide ligase (ADP-forming)] + biotin → diphosphate + [propionyl-CoA:carbon-dioxide ligase (ADP-forming)] + AMP  (cytosol)
   Genes: (CBJ27443.1) or (CBJ30853.1) or (CBN78869.1) or (CBJ31787.1)

271. Biotin:apo-[3-methylcrotonoyl-CoA:carbon-dioxide ligase (6.3.4.11-RXN)
   ATP + a [3-methylcrotonoyl-CoA-carboxylase]-L-lysine + biotin → diphosphate + AMP + H+ + a [methylcrotonoyl-CoA carboxylase]-biotin-N6-L-lysine  (cytosol)
   Genes: (CBJ27443.1) or (CBJ30853.1) or (CBN78869.1) or (CBJ31787.1)

272. biotin-[methylmalonyl-CoA-carboxyltransferase] ligase (6.3.4.9-RXN)
   ATP + an apo-[methylmalonyl-CoA:pyruvate carboxytransferase] + biotin → a holo-[methylmalonyl-CoA:pyruvate carboxytransferase] + diphosphate + AMP  (cytosol)
   Genes: (CBJ27443.1) or (CBJ30853.1) or (CBN78869.1) or (CBJ31787.1)

273. biotin-ATP ligase (RXN0-7192)
   biotin + ATP + H+ → biotinyl-5'-adenylate + diphosphate  (cytosol)
   Genes: (CBJ27443.1) or (CBJ30853.1) or (CBN78869.1) or (CBJ31787.1)

274. cysteine desulfurase (RXN-12588)
   an unsulfurated + L-cysteine → L-alanine + a sulfurated  (cytosol)
   Genes: (CBJ27325.1) or (CBN79767.1) or (CBN75233.1) or (CBJ26921.1) or (CBJ31740.1) or (CBJ49206.1)

275. cysteine:[ThiI sulfur-carrier protein]-L-cysteine sulfurtransferase desulfurase (RXN-9787)
   a [ThiI sulfur-carrier protein]-L-cysteine + L-cysteine ⇌ a [ThiI sulfur-carrier protein]-S-sulfanyl-L-cysteine + L-alanine  (cytosol)
   Genes: (CBJ27325.1) or (CBN79767.1) or (CBN75233.1) or (CBJ26921.1) or (CBJ31740.1) or (CBJ49206.1)

276. thiosulfate sulfurtransferase (RXN0-6359)
   a sulfurated + hydrogen cyanide → H+ + an unsulfurated + thiocyanate  (cytosol)
   Genes: (CBJ27778.1) or (CBN74595.1) or (CBJ31882.1) or (CBJ30195.1)

277. selenocysteine lyase (SELENOCYSTEINE-LYASE-RXN)
   L-selenocysteine + a reduced electron acceptor → selenide + an oxidized electron acceptor + 2 H+ + L-alanine  (cytosol)
   Genes: (CBJ27325.1) or (CBJ26921.1) or (CBJ31740.1) or (CBJ49206.1)

278. peroxiredoxin (1.11.1.15-RXN)
   2 a [protein]-L-cysteine + an organic hydroperoxide → a protein disulfide + H2O + an alcohol  (cytosol)
   Genes: (CBN79884.1) or (CBN79489.1) or (CBJ25480.1) or (CBN79130.1) or (CBN78919.1) or (CBJ29011.1) or (CBJ27588.1)

279. O6-alkylguanine-DNA-alkyltransferase (2.1.1.63-RXN)
   an O6-methylguanine in DNA + a [protein]-L-cysteine → a guanine in DNA + a [protein]-S-methyl-L-cysteine  (cytosol)
   Genes: CBN76968.1

280. farnesyltransferase (2.5.1.58-RXN)
   (2E,6E)-farnesyl diphosphate + a [protein]-L-cysteine ⇌ a [protein] S-farnesyl-L-cysteine + diphosphate  (cytosol)
   Genes: (CBJ26429.1) or (CBN76023.1)

281. RXN-14554
   a [protein]-L-cysteine + palmitoyl-CoA → CoA + a [protein]-S-palmitoyl-L-cysteine  (cytosol)
   Genes: (CBN76559.1) or (CBJ31838.1) or (CBN75938.1) or (CBJ30279.1) or (CBJ25666.1) or (CBJ28320.1) or (CBJ26251.1) or (CBJ32842.1) or (CBJ49078.1) or (CBJ28393.1) or (CBJ26441.1) or (CBJ33881.1) or (CBJ31055.1) or (CBJ27798.1)

282. geranylgeranyltransferase (RXN-3701)
   geranylgeranyl diphosphate + a [protein]-L-cysteine ⇌ a [protein]-S-geranylgeranyl-L-cysteine + diphosphate  (cytosol)
   Genes: (CBN74500.1) or (CBJ27151.1) or (CBN76023.1) or (CBN76722.1)

283. RXN-14481
   S-adenosyl-L-methionine + 2-sulfanyl-N6-dimethylallyladenosine37 in tRNA → H+ + 2-methylsulfanyl-N6-dimethylallyladenosine37 in tRNA + S-adenosyl-L-homocysteine  (cytosol)
   Genes: CBJ34118.1

284. nitrate transport, extracellular (NO3t)
   nitrate [extracellular] ⇌ nitrate [cytosol]
   Genes: CBJ31724.1 and CBJ31728.1 and CBJ31727.1 and CBJ31725.1

285. 4-hydroxy-4-methyl-2-oxoglutarate aldolase (RXN-12074)
   (R)-4-hydroxy-4-methyl-2-oxoglutarate ⇌ 2 pyruvate  (cytosol)
   Genes: CBJ33819.1

286. pyruvate:thiamin diphosphate acetaldehydetransferase (decarboxylating) (RXN-12583)
   pyruvate + thiamine diphosphate + H+ → 2-(α-hydroxyethyl)thiamine diphosphate + CO2  (cytosol)
   Genes: (CBJ28862.1) or (CBN80033.1) or (CBN78566.1) or (CBJ29861.1)

287. 2-(α-hydroxyethyl)-TPP:[dihydrolipoyllysine-residue acetyltransferase]-lipoyllysine acetyltransferase (RXN-12508)
   2-(α-hydroxyethyl)thiamine diphosphate + a [pyruvate dehydrogenase E2 protein] N6-lipoyl-L-lysine → a [pyruvate dehydrogenase E2 protein] N6-S-acetyldihydrolipoyl-L-lysine + thiamine diphosphate  (cytosol)
   Genes: (CBN78566.1) or (CBN80033.1) or (CBJ28862.1) or (CBJ29861.1)

288. Thiamin diphosphate phosphohydrolase (RXN0-3542)
   thiamine diphosphate + H2O ⇌ phosphate + H+ + thiamine phosphate  (cytosol)
   Genes: CBJ49083.1

289. rxn01203 (RXN-14146)
   2,4-dihydroxyhept-2-enedioate ⇌ succinate semialdehyde + pyruvate  (cytosol)
   Genes: CBJ32110.1

290. choline dehydrogenase (RXN0-7230)
   an electron-transfer quinone + choline → an electron-transfer quinol + betaine aldehyde  (cytosol)
   Genes: (CBJ33402.1) or (CBJ33402.1) or (CBJ28002.1)

291. RXN-14819
   D-glucopyranose 6-phosphate + NAD(P)+ ⇌ 6-phospho D-glucono-1,5-lactone + NAD(P)H + H+  (cytosol)
   Genes: CBJ29698.1

292. NAD(P)H oxidase (RXN-10745)
   NAD(P)H + oxygen + H+ → NAD(P)+ + hydrogen peroxide  (cytosol)
   Genes: (CBN78808.1) or (CBN78808.1) or (CBJ27980.1) or (CBJ27983.1) or (CBN78808.1) or (CBJ26336.1) or (CBN74075.1)

293. shikimate 3-dehydrogenase (NADP+) (RXN-7967)
   NAD(P)+ + L-quinate → 3-dehydroquinate + H+ + NAD(P)H  (cytosol)
   Genes: CBN78053.1

294. reduced-riboflavin:NADP+ oxidoreductase (RXN-12445)
   riboflavin + NAD(P)H + 2 H+ → reduced riboflavin + NAD(P)+  (cytosol)
   Genes: CBN76435.1

295. tRNA-dihydrouridine16 synthase (RXN-12454)
   a uracil16 in tRNA + NAD(P)H + H+ → a 5,6-dihydrouracil16 in tRNA + NAD(P)+  (cytosol)
   Genes: (CBJ27785.1) or (CBN77406.1)

296. tRNA-dihydrouridine17 synthase (RXN-12455)
   a uracil17 in tRNA + NAD(P)H + H+ → a 5,6-dihydrouracil17 in tRNA + NAD(P)+  (cytosol)
   Genes: (CBJ27785.1) or (CBN77406.1)

297. tRNA-dihydrouridine20 synthase (RXN-12456)
   a uracil20 in tRNA + NAD(P)H + H+ → a 5,6-dihydrouracil20 in tRNA + NAD(P)+  (cytosol)
   Genes: (CBJ49172.1) or (CBN80498.1) or (CBJ29860.1)

298. tRNA-dihydrouridine47 synthase (RXN-12457)
   NAD(P)H + H+ + a uracil47 in tRNA → a 5,6-dihydrouracil47 in tRNA + NAD(P)+  (cytosol)
   Genes: CBJ31922.1

299. aurachin C monooxygenase/isomerase (RXN-17335)
   oxygen + aurachin C + NAD(P)H + H+ → 4-hydroxy-2-methyl-3-oxo-4-farnesyl-3,4-dihydroquinoline-1-oxide + H2O + NAD(P)+  (cytosol)
   Genes: (CBN74164.1) or (CBJ25758.1) or (CBJ28407.1)

300. squalene synthase (RXN66-281)
   presqualene diphosphate + NAD(P)H + H+ → diphosphate + NAD(P)+ + squalene  (cytosol)
   Genes: (CBJ48968.1) or (CBJ31337.1)

301. squalene monooxygenase (SMO), EC 1.14.13.132, 1.14.14.17, 1.14.99.7
   NADPH + H+ + oxygen + squalene ⇌ NADP+ + H2O + (3S)-2,3-epoxy-2,3-dihydrosqualene  (cytosol)
   Genes: CBJ27879.1

302. RXN66-546
   2 H+ + NAD(P)H + (3R,5S)-3-hydroxy-1-pyrroline-5-carboxylate → NAD(P)+ + trans-4-hydroxy-L-proline  (cytosol)
   Genes: (CBJ27579.1) or (CBJ27579.1)

303. nitrite transport via diffusion (extracellular to periplasm) (TRANS-RXN-137)
   nitrite [cytosol] → nitrite [extracellular]
   Genes: CBJ31724.1 and CBJ31728.1 and CBJ31727.1 and CBJ31725.1

304. (D)-2-hydroxyacid dehydrogenase (NADP+) (1.1.1.272-RXN)
   an (R)-2-hydroxycarboxylate + NADP+ ⇌ NADPH + H+ + a 2-oxo carboxylate  (cytosol)
   Genes: CBN77946.1 and CBN79054.1

305. ornithine aminotransferase (ORNITHINE--OXO-ACID-AMINOTRANSFERASE-RXN)
   a 2-oxo carboxylate + L-ornithine ⇌ L-glutamate-5-semialdehyde + a proteinogenic amino acid  (cytosol)
   Genes: CBN75232.1

306. L-amino-acid oxidase (L-AMINO-ACID-OXIDASE-RXN)
   a proteinogenic amino acid + H2O + oxygen → a 2-oxo carboxylate + ammonium + hydrogen peroxide  (cytosol)
   Genes: CBN74825.1

307. L-2-hydroxycarboxylate dehydrogenase (NAD+) (RXN-13927)
   a (2S)-2-hydroxycarboxylate + NAD+ ⇌ a 2-oxo carboxylate + NADH + H+  (cytosol)
   Genes: CBJ32996.1

308. 2-Methyl-3-phytyl-1,4-naphthoquinone:oxidized-dithiothreitol (1.1.4.1-RXN)
   phylloquinone + H2O + oxidized dithiothreitol ⇌ L-dithiothreitol + vitamin K 2,3-epoxide  (cytosol)
   Genes: CBN75221.1

309. dimethylaniline monooxygenase (1.14.13.8-RXN)
   N,N-dimethylaniline + oxygen + NADPH + H+ → H2O + NADP+ + N,N-dimethylaniline-N-oxide  (cytosol)
   Genes: (CBJ25974.1) or (CBJ32825.1) or (CBJ34202.1 and CBJ31120.1) or (CBN76497.1) or (CBJ33551.1)

310. Aldo-keto reductase family 1 member C1 (1.3.1.20-RXN)
   (1R,2R)-cyclohexa-3,5-diene-1,2-diol + NADP+ → NADPH + H+ + catechol  (cytosol)
   Genes: (CBN79028.1) or (CBJ27518.1)

311. enoyl-[acyl-carrier-protein] reductase (1.3.1.9-RXN)
   an acyl-[acyl-carrier protein] + NAD+ ⇌ NADH + H+ + a trans-2-enoyl-[acyl-carrier protein]  (cytosol)
   Genes: (CBN77155.1) or (CBJ30182.1)

312. dihydrolipoamide dehydrogenase (1.8.1.4-RXN)
   NAD+ + a [lipoyl-carrier protein] N6-dihydrolipoyl-L-lysine → NADH + a [lipoyl-carrier protein]-N6-lipoyl-L-lysine + H+  (cytosol)
   Genes: (CBN76663.1) or (CBN79667.1) or (CBJ29397.1)

313. S-prenyl-L-cysteine:oxygen oxidoreductase (1.8.3.5-RXN)
   H2O + oxygen + S-prenyl-L-cysteine → 3-methyl-2-butenal + hydrogen peroxide + L-cysteine  (cytosol)
   Genes: CBJ27907.1

314. 2-acylglycerol O-acyltransferase (2-ACYLGLYCEROL-O-ACYLTRANSFERASE-RXN)
   a 2-acylglycerol + an acyl-CoA ⇌ a 1,2-diglyceride + CoA  (cytosol)
   Genes: (CBN79671.1) or (CBN75531.1) or (CBJ48486.1) or (CBN75192.1) or (CBN77027.1)

315. 2-Carboxy-D-arabinitol-1-phosphate 1-phosphohydrolase (2-CARBOXY-D-ARABINITOL-1-PHOSPHATASE-RXN)
   H2O + 2-carboxy-D-arabinitol 1-phosphate → 2-carboxy-D-arabinitol + phosphate  (cytosol)
   Genes: CBN75661.1

316. 3-oxoacyl-[acyl-carrier-protein] synthase (2.3.1.41-RXN)
   a malonyl-[acp] + H+ + an acyl-[acyl-carrier protein] ⇌ a 3-oxoacyl-[acp] + CO2 + a holo-[acyl-carrier protein]  (cytosol)
   Genes: (CBN77814.1) or (CBN77121.1) or (CBN77813.1) or (CBN76727.1) or (CBJ32396.1) or (CBN76919.1)

317. Tetradecanoyl-CoA:glycylpeptide N-tetradecanoyltransferase (2.3.1.97-RXN)
   myristoyl-CoA + glycyl-peptide → N-tetradecanoylglycyl-peptide + CoA  (cytosol)
   Genes: CBJ28917.1

318. phosphatidylinositol N-acetylglucosaminyltransferase (2.4.1.198-RXN)
   a 1-phosphatidyl-1D-myo-inositol + UDP-N-acetyl-α-D-glucosamine ⇌ a 6-(N-acetyl-α-D-glucosaminyl)-1-phosphatidyl-1D-myo-inositol + H+ + UDP  (cytosol)
   Genes: (CBJ31445.1) or (CBN79724.1) or (CBJ34151.1) or (CBJ26984.1) or (CBN78150.1) or (CBJ27299.1)

319. 6-(N-acetyl-alpha-D-glucosaminyl)-1-phosphatidyl-1D-myo-inositol acetylhydrolase (3.1.1.69-RXN)
   a 6-(N-acetyl-α-D-glucosaminyl)-1-phosphatidyl-1D-myo-inositol + H2O → 6-(α-D-glucosaminyl)-1-phosphatidyl-1D-myo-inositol + acetate  (cytosol)
   Genes: CBJ28865.1

320. GnTVI (2.4.1.201-RXN)
   UDP-N-acetyl-α-D-glucosamine + a {β-D-GlcNAc-(1→2)-[β-D-GlcNAc-(1→4)]-α-D-Man-(1→3)-[β-D-GlcNAc-(1→2)-[β-D-GlcNAc-(1→6)]-α-D-Man-(1→6)]-β-D-Man-(1→4)-β-D-GlcNAc-(1→4)-β-D-GlcNAc}-N-Asn-[protein] → UDP + a [(2,4),(2,4,6)]-N-linked glycan + H+  (cytosol)
   Genes: CBN75486.1

321. GDP-L-fucose:polypeptide fucosyltransferase (2.4.1.221-RXN)
   GDP-β-L-fucose + a [protein]-L-serine ⇌ GDP + a [protein]-3-O-L-fucosyl-L-serine  (cytosol)
   Genes: (CBN75327.1) or (CBJ48562.1) or (CBJ26099.1) or (CBJ48562.1)

322. Skp1-HyPro GlcNAc-transferase (2.4.1.229-RXN)
   UDP-N-acetyl-α-D-glucosamine + a [protein]-trans-4-hydroxy-L-proline ⇌ a protein-O-(N-acetyl-D-glucosaminyl)-trans-4-hydroxy-L-proline + UDP + H+  (cytosol)
   Genes: (CBJ30213.1) or (CBJ30600.1) or (CBJ28043.1) or (CBJ33215.1)

323. protein N-acetylglucosaminyltransferase (2.4.1.94-RXN)
   UDP-N-acetyl-α-D-glucosamine + a [protein]-L-asparagine ⇌ H+ + a [protein]-N4-(N-acetyl-β-D-glucosaminyl)-L-asparagine + UDP  (cytosol)
   Genes: (CBJ29260.1) or (CBJ26241.1) or (CBJ48985.1) or (CBN73885.1) or (CBJ32367.1) or (CBJ48372.1) or (CBN79141.1) or (CBN77675.1) or (CBJ31262.1) or (CBN80494.1) or (CBJ28382.1)

324. Jack-bean glycopeptidase (3.5.1.52-RXN)
   a [protein]-N4-(N-acetyl-β-D-glucosaminyl)-L-asparagine + H2O → N-acetyl-β-glucosaminylamine + a [protein]-L-aspartate + H+  (cytosol)
   Genes: CBJ29380.1

325. rhodopsin kinase (2.7.11.14-RXN)
   a rhodopsin + ATP ⇌ a phosphorhodopsin + ADP  (cytosol)
   Genes: CBJ26581.1

326. ADRBK1 (2.7.11.15-RXN)
   a β-adrenergic receptor + ATP ⇌ ADP + a phosphorylated β-adrenergic receptor  (cytosol)
   Genes: CBJ26581.1

327. G-protein coupled receptor kinase (2.7.11.16-RXN)
   ATP + a G protein-coupled receptor ⇌ ADP + a phosphorylated G protein-coupled receptor  (cytosol)
   Genes: CBJ26581.1